A KEGG organism pathway
Organism: Klebsiella sp. X13 (Prokaryotes > Bacteria > Enterobacteria > Klebsiella)
Genes are placed on KEGG's reference pathway by orthology. The organism may not use every step.

Reaction sequence 1
1. 3,4-Dihydroxyphenylacetate <=> 2-Hydroxy-5-carboxymethylmuconate semialdehyde. 3,4-Dihydroxyphenylacetate + Oxygen <=> 2-Hydroxy-5-carboxymethylmuconate semialdehyde (R03303, EC 1.13.11.15). Catalysed by 3,4-dihydroxyphenylacetate 2,3-dioxygenase: hpaD (DSD31_22250).
2. 2-Hydroxy-5-carboxymethylmuconate semialdehyde <=> 5-Carboxymethyl-2-hydroxymuconate. 2-Hydroxy-5-carboxymethylmuconate semialdehyde + NAD+ + H2O <=> 5-Carboxymethyl-2-hydroxymuconate + NADH + H+ (R04418, EC 1.2.1.60). Catalysed by 5-carboxymethyl-2-hydroxymuconic-semialdehyde dehydrogenase: hpaE (DSD31_22245).
3. 5-Carboxymethyl-2-hydroxymuconate <=> 5-Carboxy-2-oxohept-3-enedioate (R04379, EC 5.3.3.10). Catalysed by 5-carboxymethyl-2-hydroxymuconate isomerase: DSD31_22255.
4. 5-Carboxy-2-oxohept-3-enedioate => 2-Hydroxyhepta-2,4-dienedioate. 5-Carboxy-2-oxohept-3-enedioate <=> 2-Hydroxyhepta-2,4-dienedioate + CO2 (R04380, EC 4.1.1.68). Catalysed by 5-oxopent-3-ene-1,2,5-tricarboxylate decarboxylase / 2-hydroxyhepta-2,4-diene-1,7-dioate isomerase: DSD31_22235, DSD31_22240.
5. 2-Hydroxyhepta-2,4-dienedioate <=> 2-Oxohept-3-enedioate. 2-Oxohept-3-enedioate <=> 2-Hydroxyhepta-2,4-dienedioate (R04134, EC 5.3.3.-). Catalysed by 5-oxopent-3-ene-1,2,5-tricarboxylate decarboxylase / 2-hydroxyhepta-2,4-diene-1,7-dioate isomerase: DSD31_22235, DSD31_22240.

Further reactions
L-Tyrosine <=> 3-(4-Hydroxyphenyl)pyruvate. L-Tyrosine + 2-Oxoglutarate <=> 3-(4-Hydroxyphenyl)pyruvate + L-Glutamate (R00734, EC 2.6.1.1, 2.6.1.57, 2.6.1.9). Catalysed by aspartate aminotransferase: DSD31_16745; histidinol-phosphate aminotransferase: DSD31_08560; aromatic-amino-acid transaminase: DSD31_19245, DSD31_24145.
3,4-Dihydroxyphenylacetaldehyde => 3,4-Dihydroxyphenylacetate. 3,4-Dihydroxyphenylacetaldehyde + NAD+ + H2O <=> 3,4-Dihydroxyphenylacetate + NADH + H+ (R03300, EC 1.2.1.39). Catalysed by phenylacetaldehyde dehydrogenase: DSD31_14200, DSD31_18930.
Tyramine => 4-Hydroxyphenylacetaldehyde. Tyramine + H2O + Oxygen <=> 4-Hydroxyphenylacetaldehyde + Ammonia + Hydrogen peroxide (R02382, EC 1.4.3.21). Catalysed by primary-amine oxidase: DSD31_14180.
4-Hydroxyphenylacetaldehyde <=> 4-Hydroxyphenylacetate. 4-Hydroxyphenylacetaldehyde + NAD+ + H2O <=> 4-Hydroxyphenylacetate + NADH + H+ (R02695, EC 1.2.1.39). Catalysed by phenylacetaldehyde dehydrogenase: DSD31_14200, DSD31_18930.
4-Hydroxyphenylacetate => 3,4-Dihydroxyphenylacetate. 4-Hydroxyphenylacetate + Oxygen + NADH + H+ <=> 3,4-Dihydroxyphenylacetate + NAD+ + H2O (R02698, EC 1.14.14.9). Catalysed by 4-hydroxyphenylacetate 3-monooxygenase: hpaB (DSD31_22280); flavin reductase (NADH): DSD31_22285.
2-Hydroxyhepta-2,4-dienedioate => 2,4-Dihydroxyhept-2-enedioate. 2-Hydroxyhepta-2,4-dienedioate + H2O <=> 2,4-Dihydroxyhept-2-enedioate (R06897, EC 4.2.1.-). Catalysed by 2-oxo-hept-3-ene-1,7-dioate hydratase: hpaH (DSD31_22260).
2,4-Dihydroxyhept-2-enedioate => Succinate semialdehyde. Succinate semialdehyde + Pyruvate <=> 2,4-Dihydroxyhept-2-enedioate (R01647, EC 4.1.2.52). Catalysed by 4-hydroxy-2-oxoheptanedioate aldolase: hpaI (DSD31_22265).
Succinate semialdehyde => Succinate. Succinate semialdehyde + NAD+ + H2O <=> Succinate + NADH + H+ (R00713, EC 1.2.1.16). Catalysed by succinate-semialdehyde dehydrogenase / glutarate-semialdehyde dehydrogenase: DSD31_20555, DSD31_22310.
Succinate semialdehyde => Succinate. Succinate semialdehyde + NADP+ + H2O <=> Succinate + NADPH + H+ (R00714, EC 1.2.1.16, 1.2.1.79). Catalysed by succinate-semialdehyde dehydrogenase / glutarate-semialdehyde dehydrogenase: DSD31_20555, DSD31_22310.
2-Oxohept-3-enedioate => 2,4-Dihydroxyhept-2-enedioate. 2-Oxohept-3-enedioate + H2O <=> 2,4-Dihydroxyhept-2-enedioate (R04132, EC 4.2.1.-). Catalysed by 2-oxo-hept-3-ene-1,7-dioate hydratase: hpaH.
Dopamine => 3,4-Dihydroxyphenylacetaldehyde. Dopamine + H2O + Oxygen <=> 3,4-Dihydroxyphenylacetaldehyde + Ammonia + Hydrogen peroxide (R04300, EC 1.4.3.21). Catalysed by primary-amine oxidase: DSD31_14180.
3-Hydroxyphenylacetate => 3,4-Dihydroxyphenylacetate. 3-Hydroxyphenylacetate + Oxygen + NADH + H+ <=> 3,4-Dihydroxyphenylacetate + NAD+ + H2O (R03299, EC 1.14.14.9). Catalysed by 4-hydroxyphenylacetate 3-monooxygenase: hpaB; flavin reductase (NADH): DSD31_22285.
(R)-3-(4-Hydroxyphenyl)lactate <=> 3-(4-Hydroxyphenyl)pyruvate. (R)-3-(4-Hydroxyphenyl)lactate + NAD+ <=> 3-(4-Hydroxyphenyl)pyruvate + NADH + H+ (R03337, EC 1.1.1.237). Catalysed by hydroxycarboxylate dehydrogenase B: DSD31_10850.
(R)-3-(4-Hydroxyphenyl)lactate <=> 3-(4-Hydroxyphenyl)pyruvate. (R)-3-(4-Hydroxyphenyl)lactate + NADP+ <=> 3-(4-Hydroxyphenyl)pyruvate + NADPH + H+ (R03339, EC 1.1.1.237). Catalysed by hydroxycarboxylate dehydrogenase B: DSD31_10850.
3,4-Dihydroxyphenylethyleneglycol <=> 3,4-Dihydroxymandelaldehyde. 3,4-Dihydroxyphenylethyleneglycol + NAD+ <=> 3,4-Dihydroxymandelaldehyde + NADH + H+ (R04880, EC 1.1.1.1). Catalysed by S-(hydroxymethyl)glutathione dehydrogenase / alcohol dehydrogenase: DSD31_13920; acetaldehyde dehydrogenase / alcohol dehydrogenase: DSD31_10375; alcohol dehydrogenase, propanol-preferring: DSD31_13295; alcohol dehydrogenase: fucO (DSD31_25330).

Compounds on the reference map, across all species
Pyruvate; Succinate; L-Tyrosine; Fumarate; Phenol; Acetoacetate; Succinate semialdehyde; 3,4-Dihydroxy-L-phenylalanine; Tyramine; Hydroquinone; Homogentisate; L-Noradrenaline; 2,5-Dihydroxybenzoate; 4-Hydroxyphenylacetate; L-Adrenaline; 4-Coumarate; Dopaquinone; 4-Maleylacetoacetate; 3,5-Diiodo-L-tyrosine; 4-Fumarylacetoacetate; 3,4-Dihydroxyphenylacetate; 3-(4-Hydroxyphenyl)pyruvate; Maleic acid; L-Dopachrome; Thyroxine; Rosmarinate; Maleylpyruvate; N-Methyltyramine; Triiodothyronine; 3-Fumarylpyruvate; 3-Iodo-L-tyrosine; 2-Oxohept-3-enedioate; 4-Chlorophenylacetate; Dopamine; 4-Hydroxyphenylacetaldehyde; (R)-3-(4-Hydroxyphenyl)lactate; 3,4-Dihydroxyphenylacetaldehyde; 3-(3,4-Dihydroxyphenyl)pyruvate; 5-Carboxy-2-oxohept-3-enedioate; 5,6-Dihydroxyindole-2-carboxylate; 5-Carboxymethyl-2-hydroxymuconate; 3-Amino-3-(4-hydroxyphenyl)propanoate; 2-Hydroxy-5-carboxymethylmuconate semialdehyde; 4-(L-Alanin-3-yl)-2-hydroxy-cis,cis-muconate 6-semialdehyde; 5-(L-Alanin-3-yl)-2-hydroxy-cis,cis-muconate 6-semialdehyde; 4-Hydroxyphenylacetyl-CoA; 2-Hydroxy-3-(4-hydroxyphenyl)propenoate; 3,4-Dihydroxyphenylethyleneglycol; 3,4-Dihydroxymandelaldehyde; 5,6-Dihydroxyindole; Indole-5,6-quinone; 3,4-Dihydroxymandelate; 3-Methoxy-4-hydroxyphenylacetaldehyde; Homovanillate; 3-Methoxy-4-hydroxyphenylglycolaldehyde; 3-Methoxy-4-hydroxymandelate; Gentisate aldehyde; 3-Methoxytyramine; L-Metanephrine; L-Normetanephrine; 3-Hydroxyphenylacetate; 3-Methoxy-4-hydroxyphenylethyleneglycol; 4-Hydroxyphenylacetylglutamic acid; p-Hydroxyphenylacetylglycine; 2-Hydroxyhepta-2,4-dienedioate; 2-Carboxy-2,3-dihydro-5,6-dihydroxyindole; 4-Hydroxyphenylethanol; Salidroside; Stizolobate; Stizolobinate; Hordenine; 2,4-Dihydroxyhept-2-enedioate; 3,4-Dihydroxyphenylpropanoate; Cysteinyldopa; Phaeomelanin; Eumelanin; 5,6-Indolequinone-2-carboxylic acid; (R)-3-(3,4-Dihydroxyphenyl)lactate

This pathway is Tyrosine metabolism - Klebsiella sp. X13.
KEGG pathway rao00350
Class: Metabolism > Amino acid metabolism

Modules complete in this genome
Homoprotocatechuate degradation, homoprotocatechuate => 2-oxohept-3-enedioate (M00533)

Related pathways
Citrate cycle (TCA cycle); Phenylalanine metabolism; Phenylalanine, tyrosine and tryptophan biosynthesis; Pyruvate metabolism; Dioxin degradation; Butanoate metabolism
